One subsystem of 1273103.0 (lanl/friendlyNets), a genome-scale metabolic model of Megasphaera sp. NM10: 4 reactions and 4 genes.
The model file names no subsystems; reactions are grouped by the subsystem or pathway that their identifiers have in BiGG, VMH, KEGG or MetaCyc, so a group may be only a fragment of its pathway.

reaction | equation | compartment | EC | gene rule | PMID
nitrous-oxide:NAD+ oxidoreductase | 2 NO + NADH + H+ <=> Nitrous oxide + H2O + NAD | cytosol | 1.7.1.14 | EPP14315.1 | -
carbonate hydro-lyase (carbon-dioxide-forming) | H+ + H2CO3 <=> H2O + CO2 | cytosol | 4.2.1.1 | EPP14563.1 | -
ammonia:NAD+ oxidoreductase | H2O + NAD + NH3 <=> Hydroxylamine + NADH + 2 H+ | cytosol | 1.7.1.10, 1.7.99.1 | EPP14365.1 or EPP14366.1 | -
carbamate hydro-lyase | Carbamate + 2 H+ => CO2 + NH3 | cytosol | 3.5.1.110, 4.2.1.104 | - | -

Genes: EPP14315.1, EPP14563.1, EPP14365.1, EPP14366.1

Subsystem: Nitrogen metabolism